Citrobacter_youngae_Metacyc (JunGeng/Microbiota-D3): cob(II)yrinate a,c-diamide biosynthesis II (late cobalt incorporation)
Organism: Citrobacter youngae
3 reactions and 4 genes.

1. precorrin 3B synthase;precorrin-3B synthase, EC 1.14.13.83
   precorrin-3A + NADH + oxygen + H+ → precorrin-3B + NAD+ + H2O  (system)
   Genes: WP_101742414.1 or WP_124021302.1

2. uroporphyrinogen-III C-methyltransferase;uroporphyrin-III (C2)-methyltransferase;S-adenosyl-L-methionine:uroporphyrinogen-III C-methyltransferase;uroporphyrinogen-III (C2)-methyltransferase
   S-Adenosyl-L-methionine + uroporphyrinogen-III → S-adenosyl-L-homocysteine + precorrin-1 + H+  (system)
   Genes: cobA or WP_116360428.1

3. uroporphyrinogen-III (C7)-methyltransferase;uroporphyrin-III (C7)-methyltransferase;precorrin-1 C-methyltransferase;S-adenosyl-L-methionine:precorrin-1 C-methyltransferase
   precorrin-1 + S-Adenosyl-L-methionine → S-adenosyl-L-homocysteine + precorrin-2  (system)
   Genes: cobA or WP_116360428.1